peptidoglycan maturation (meso-diaminopimelate containing) in an organism or community that the file does not name
Subsystem of GCA_000011065.1 (dienerlab/2026_strain_course), a genome-scale metabolic model of an organism or community that the file does not name. It holds 5 reactions and 2 genes.

1. murein D,D-carboxypeptidase (murein5p5p) (periplasm) (rxn08892_c0), EC 3.4.16.4
   H2O + two linked disacharide pentapeptide murein units (uncrosslinked, middle of chain) <=> D-Alanine + two linked disacharide pentapeptide and tetrapeptide murein units (uncrosslinked, middle of chain)  (cytosol)
   Genes: AE015928_1_3919 or AE015928_1_762

2. murein D,D-carboxypeptidase (murein5px4p) (periplasm) (rxn08890_c0), EC 3.4.16.4
   D-Alanine + two disacharide linked murein units, tetrapeptide corsslinked tetrapeptide (A2pm->D-ala) (middle of chain) => H2O + two disacharide linked murein units, pentapeptide crosslinked tetrapeptide (A2pm->D-ala) (middle of chain)  (cytosol)
   Genes: AE015928_1_3919 or AE015928_1_762

3. murein D,D-carboxypeptidase (murein5px4px4p) (periplasm) (rxn08891_c0), EC 3.4.16.4
   D-Alanine + three disacharide linked murein units (tetrapeptide crosslinked tetrapeptide (A2pm->D-ala) & tetrapeptide corsslinked tetrapeptide (A2pm->D-ala)) (middle of chain) => H2O + three disacharide linked murein units (pentapeptide crosslinked tetrapeptide (A2pm->D-ala) tetrapeptide corsslinked tetrapeptide (A2pm->D-ala)) (middle of chain)  (cytosol)
   Genes: AE015928_1_3919 or AE015928_1_762

4. murein D,D-carboxypeptidase (murein5p4p) (periplasm) (rxn08893_c0), EC 3.4.16.4
   H2O + two linked disacharide pentapeptide and tetrapeptide murein units (uncrosslinked, middle of chain) <=> D-Alanine + two linked disacharide tetrapeptide murein units (uncrosslinked, middle of chain)  (cytosol)
   Genes: AE015928_1_3919 or AE015928_1_762

5. murein D,D-carboxypeptidase (murein5p3p) (periplasm) (rxn08894_c0), EC 3.4.16.4
   H2O + two linked disacharide pentapeptide and tripeptide murein units (uncrosslinked, middle of chain) <=> D-Alanine + two linked disacharide tetrapeptide and tripeptide murein units (uncrosslinked, middle of chain)  (cytosol)
   Genes: AE015928_1_3919 or AE015928_1_762